Arginine and proline metabolism in Streptococcus pneumoniae GA14688
Subsystem of AGORA2 Streptococcus pneumoniae GA14688, a genome-scale metabolic model of Streptococcus pneumoniae GA14688, version 2.01. It holds 14 reactions and 10 genes.

1. 5-deoxyadenosine nuclosidase
   5-Deoxyadenosine + H2O → 5-deoxyribose + Adenine  (cytosol)

2. Adenosylmethionine Decarboxylase, EC 4.1.1.50
   S-Adenosyl-L-methionine + H+ → S-Adenosylmethioninamine + CO2  (cytosol)

3. Arginine deiminase, EC 3.5.3.6
   L-arginine + H2O → L-citrulline + Ammonium  (cytosol)
   Genes: CN70_RS13705

4. arginine decarboxylase, EC 4.1.1.19
   L-arginine + H+ → agmatinium(2+) + CO2  (cytosol)
   Genes: CN70_RS07630

5. Agmantine deiminase, EC 3.5.3.12
   agmatinium(2+) + H2O → N-Carbamoylputrescine + Ammonium  (cytosol)
   Genes: CN70_RS07660

6. Carbamate kinase, EC 2.7.2.2
   ATP + CO2 + Ammonium ⇌ ADP + Carbamoyl phosphate + 2 H+  (cytosol)
   Genes: CN70_RS13715

7. L-Erythro-4-Hydroxyglutamate:2-Oxoglutarate Aminotransferase, EC 2.6.1.1
   2-Oxoglutarate + erythro-4-hydroxy-L-glutamate(1-) → 4-hydroxy-2-oxoglutarate(2-) + L-glutamate  (cytosol)
   Genes: CN70_RS10270

8. 2-dehydro-3-deoxy-phosphogluconate aldolase, EC 4.1.2.14
   4-hydroxy-2-oxoglutarate(2-) ⇌ glyoxylate + Pyruvate  (cytosol)
   Genes: CN70_RS04825 and CN70_RS04825

9. glutamate 5-kinase, EC 2.7.2.11
   ATP + L-glutamate → ADP + L-Glutamate 5-phosphate  (cytosol)
   Genes: 760777.3.906.peg

10. Glutamate-5-semialdehyde dehydrogenase, reversible, EC 1.2.1.41
   L-Glutamate 5-phosphate + H+ + NADPH ⇌ L-Glutamate 5-semialdehyde + NADP+ + phosphate  (cytosol)
   Genes: 760777.3.907.peg

11. methylthioadenosine nucleosidase, EC 3.2.2.16
   5-Methylthioadenosine + H2O → 5-Methylthio-D-ribose + Adenine  (cytosol)
   Genes: CN70_RS08000 and CN70_RS08000

12. ornithine transaminase, EC 2.6.1.13
   2-Oxoglutarate + Ornithine → L-Glutamate 5-semialdehyde + L-glutamate  (cytosol)

13. L-ProlineNADP+ 5-oxidoreductase, EC 1.5.1.2
   NADP+ + L-proline ⇌ 1-Pyrroline-5-carboxylate + 2 H+ + NADPH  (cytosol)
   Genes: CN70_RS07715

14. L-ProlineNAD+ 5-Oxidoreductase, EC 1.5.1.2, 1.5.99.8
   NAD+ + L-proline → 1-Pyrroline-5-carboxylate + 2 H+ + NADH  (cytosol)
   Genes: CN70_RS07715